Pathway: Purine metabolism - Staphylococcus aureus MS4
KEGG pathway sams00230
Organism: Staphylococcus aureus MS4 (Prokaryotes > Bacteria > Bacilli > Staphylococcus)
Projected from a reference pathway through KEGG orthologs, so not all of it need apply to this organism.
Class: Metabolism > Nucleotide metabolism

Guanine ribonucleotide biosynthesis, IMP => GDP,GTP (module M00050, complete in this genome)
(1) IMP => Xanthosine 5'-phosphate. IMP + NAD+ + H2O <=> Xanthosine 5'-phosphate + NADH + H+ (R01130, EC 1.1.1.205). Catalysed by IMP dehydrogenase: NI36_01875.
(2) Xanthosine 5'-phosphate => GMP. ATP + Xanthosine 5'-phosphate + Ammonia <=> AMP + Diphosphate + GMP (R01230, EC 6.3.5.2). Catalysed by GMP synthase (glutamine-hydrolysing): NI36_01880. Alternatively: ATP + Xanthosine 5'-phosphate + L-Glutamine + H2O <=> AMP + Diphosphate + GMP + L-Glutamate (R01231, EC 6.3.5.2). Catalysed by GMP synthase (glutamine-hydrolysing): NI36_01880.
(3) GMP <=> GDP. ATP + GMP <=> ADP + GDP (R00332, EC 2.7.4.8). Catalysed by guanylate kinase: NI36_05875.
(4) GDP <=> GTP. ATP + GDP <=> ADP + GTP (R00330, EC 2.7.4.6). Catalysed by nucleoside-diphosphate kinase: NI36_07255.

Deoxyribonucleotide biosynthesis, ADP/GDP/CDP/UDP => dATP/dGTP/dCTP/dUTP (module M00053, complete in this genome)
(1) ADP => dADP. dADP + Thioredoxin disulfide + H2O <=> Thioredoxin + ADP (R02017, EC 1.17.4.1). Catalysed by ribonucleoside-diphosphate reductase alpha chain: NI36_03690; ribonucleoside-diphosphate reductase beta chain: NI36_03695.
(2) dADP <=> dATP. ATP + dADP <=> ADP + dATP (R01137, EC 2.7.4.6). Catalysed by nucleoside-diphosphate kinase: NI36_07255.
(3) New starting compound: GDP => dGDP. dGDP + Thioredoxin disulfide + H2O <=> GDP + Thioredoxin (R02019, EC 1.17.4.1). Catalysed by ribonucleoside-diphosphate reductase alpha chain: NI36_03690; ribonucleoside-diphosphate reductase beta chain: NI36_03695.
(4) dGDP <=> dGTP. ATP + dGDP <=> ADP + dGTP (R01857, EC 2.7.4.6). Catalysed by nucleoside-diphosphate kinase: NI36_07255.
(5) New starting compound: CDP => dCDP. dCDP + Thioredoxin disulfide + H2O <=> Thioredoxin + CDP (R02024, EC 1.17.4.1). Catalysed by ribonucleoside-diphosphate reductase alpha chain: NI36_03690; ribonucleoside-diphosphate reductase beta chain: NI36_03695.
(6) dCDP => dCTP. ATP + dCDP <=> ADP + dCTP (R02326, EC 2.7.4.6). Catalysed by nucleoside-diphosphate kinase: NI36_07255.
(7) New starting compound: UDP => dUDP. dUDP + Thioredoxin disulfide + H2O <=> Thioredoxin + UDP (R02018, EC 1.17.4.1). Catalysed by ribonucleoside-diphosphate reductase alpha chain: NI36_03690; ribonucleoside-diphosphate reductase beta chain: NI36_03695.
(8) dUDP => dUTP. ATP + dUDP <=> ADP + dUTP (R02331, EC 2.7.4.6). Catalysed by nucleoside-diphosphate kinase: NI36_07255.

De novo purine biosynthesis, PRPP + glutamine => IMP (module M00048, partly present)
(1) 5-Phospho-alpha-D-ribose 1-diphosphate + L-Glutamine => 5-Phosphoribosylamine. 5-Phosphoribosylamine + Diphosphate + L-Glutamate <=> L-Glutamine + 5-Phospho-alpha-D-ribose 1-diphosphate + H2O (R01072, EC 2.4.2.14). Catalysed by amidophosphoribosyltransferase: NI36_05130.
(2) 5-Phosphoribosylamine => 5'-Phosphoribosylglycinamide. ATP + 5-Phosphoribosylamine + Glycine <=> ADP + Orthophosphate + 5'-Phosphoribosylglycinamide (R04144, EC 6.3.4.13). Catalysed by phosphoribosylamine---glycine ligase: NI36_05150.
(3) 5'-Phosphoribosylglycinamide => 5'-Phosphoribosyl-N-formylglycinamide. 10-Formyltetrahydrofolate + 5'-Phosphoribosylglycinamide <=> Tetrahydrofolate + 5'-Phosphoribosyl-N-formylglycinamide (R04325, EC 2.1.2.2). Catalysed by phosphoribosylglycinamide formyltransferase 1: NI36_05140.
(4) 5'-Phosphoribosyl-N-formylglycinamide => 2-(Formamido)-N1-(5'-phosphoribosyl)acetamidine. ATP + 5'-Phosphoribosyl-N-formylglycinamide + L-Glutamine + H2O <=> ADP + Orthophosphate + 2-(Formamido)-N1-(5'-phosphoribosyl)acetamidine + L-Glutamate (R04463, EC 6.3.5.3). Catalysed by phosphoribosylformylglycinamidine synthase subunit PurS: NI36_05115; phosphoribosylformylglycinamidine synthase subunit PurQ / glutaminase: NI36_05120; phosphoribosylformylglycinamidine synthase subunit PurL: NI36_05125.
(5) 2-(Formamido)-N1-(5'-phosphoribosyl)acetamidine => Aminoimidazole ribotide. ATP + 2-(Formamido)-N1-(5'-phosphoribosyl)acetamidine <=> ADP + Orthophosphate + Aminoimidazole ribotide (R04208, EC 6.3.3.1). Catalysed by phosphoribosylformylglycinamidine cyclo-ligase: NI36_05135.
(6) Aminoimidazole ribotide => 5-Carboxyamino-1-(5-phospho-D-ribosyl)imidazole. ATP + Aminoimidazole ribotide + HCO3- <=> ADP + Orthophosphate + 5-Carboxyamino-1-(5-phospho-D-ribosyl)imidazole (R07404, EC 6.3.4.18). Catalysed by 5-(carboxyamino)imidazole ribonucleotide synthase: NI36_05105.
(7) 5-Carboxyamino-1-(5-phospho-D-ribosyl)imidazole <=> 1-(5-Phospho-D-ribosyl)-5-amino-4-imidazolecarboxylate (R07405, EC 5.4.99.18). Catalysed by 5-(carboxyamino)imidazole ribonucleotide mutase: NI36_05100.
(8) 1-(5-Phospho-D-ribosyl)-5-amino-4-imidazolecarboxylate <=> 1-(5'-Phosphoribosyl)-5-amino-4-(N-succinocarboxamide)-imidazole. ATP + 1-(5-Phospho-D-ribosyl)-5-amino-4-imidazolecarboxylate + L-Aspartate <=> ADP + Orthophosphate + 1-(5'-Phosphoribosyl)-5-amino-4-(N-succinocarboxamide)-imidazole (R04591, EC 6.3.2.6). Catalysed by phosphoribosylaminoimidazole-succinocarboxamide synthase: NI36_05110.
(9) 1-(5'-Phosphoribosyl)-5-amino-4-(N-succinocarboxamide)-imidazole <=> 1-(5'-Phosphoribosyl)-5-amino-4-imidazolecarboxamide. Reaction R04559. No gene is listed for this step.
(10) 1-(5'-Phosphoribosyl)-5-amino-4-imidazolecarboxamide => 1-(5'-Phosphoribosyl)-5-formamido-4-imidazolecarboxamide. 10-Formyltetrahydrofolate + 1-(5'-Phosphoribosyl)-5-amino-4-imidazolecarboxamide <=> Tetrahydrofolate + 1-(5'-Phosphoribosyl)-5-formamido-4-imidazolecarboxamide (R04560, EC 2.1.2.3). Catalysed by phosphoribosylaminoimidazolecarboxamide formyltransferase / IMP cyclohydrolase: purH (NI36_05145).
(11) 1-(5'-Phosphoribosyl)-5-formamido-4-imidazolecarboxamide <=> IMP. IMP + H2O <=> 1-(5'-Phosphoribosyl)-5-formamido-4-imidazolecarboxamide (R01127, EC 3.5.4.10). Catalysed by phosphoribosylaminoimidazolecarboxamide formyltransferase / IMP cyclohydrolase: purH.

Adenine ribonucleotide biosynthesis, IMP => ADP,ATP (module M00049, partly present)
(1) IMP => N6-(1,2-Dicarboxyethyl)-AMP. GTP + IMP + L-Aspartate <=> GDP + Orthophosphate + N6-(1,2-Dicarboxyethyl)-AMP (R01135, EC 6.3.4.4). Catalysed by adenylosuccinate synthase: NI36_00090.
(2) N6-(1,2-Dicarboxyethyl)-AMP => AMP. Reaction R01083. No gene is listed for this step.
(3) AMP <=> ADP. ATP + AMP <=> 2 ADP (R00127, EC 2.7.4.3). Catalysed by adenylate kinase: NI36_10980.
(4) ADP <=> ATP. ATP + NDP <=> ADP + Nucleoside triphosphate (R00331, EC 2.7.4.6). Catalysed by nucleoside-diphosphate kinase: NI36_07255.

Further reactions
- Adenosine => Inosine. Adenosine + H2O <=> Inosine + Ammonia (R01560, EC 3.5.4.4). Catalysed by purine-nucleoside/S-methyl-5'-thioadenosine phosphorylase / adenosine deaminase: NI36_05760.
- Inosine <=> Hypoxanthine. Inosine + Orthophosphate <=> Hypoxanthine + alpha-D-Ribose 1-phosphate (R01863, EC 2.4.2.1). Catalysed by purine-nucleoside phosphorylase: NI36_00615, NI36_10505; purine-nucleoside/S-methyl-5'-thioadenosine phosphorylase / adenosine deaminase: NI36_05760.
- Guanosine <=> Guanine. Guanosine + Orthophosphate <=> Guanine + alpha-D-Ribose 1-phosphate (R02147, EC 2.4.2.1). Catalysed by purine-nucleoside phosphorylase: NI36_00615, NI36_10505; purine-nucleoside/S-methyl-5'-thioadenosine phosphorylase / adenosine deaminase: NI36_05760.
- D-Ribose 5-phosphate => 5-Phospho-alpha-D-ribose 1-diphosphate. ATP + D-Ribose 5-phosphate <=> AMP + 5-Phospho-alpha-D-ribose 1-diphosphate (R01049, EC 2.7.6.1). Catalysed by ribose-phosphate pyrophosphokinase: NI36_02395.
- 1-(5'-Phosphoribosyl)-5-amino-4-imidazolecarboxamide <=> 5-Amino-4-imidazolecarboxyamide. 1-(5'-Phosphoribosyl)-5-amino-4-imidazolecarboxamide + Diphosphate <=> 5-Amino-4-imidazolecarboxyamide + 5-Phospho-alpha-D-ribose 1-diphosphate (R04378, EC 2.4.2.7). Catalysed by adenine phosphoribosyltransferase: NI36_08790.
- Hypoxanthine => IMP. IMP + Diphosphate <=> Hypoxanthine + 5-Phospho-alpha-D-ribose 1-diphosphate (R01132, EC 2.4.2.8). Catalysed by hypoxanthine phosphoribosyltransferase: NI36_02445.
- Adenine <=> Deoxyadenosine. Deoxyadenosine + Orthophosphate <=> Adenine + 2-Deoxy-D-ribose 1-phosphate (R02557, EC 2.4.2.1). Catalysed by purine-nucleoside phosphorylase: NI36_00615, NI36_10505.
- Deoxyadenosine => dAMP. ATP + Deoxyadenosine <=> ADP + dAMP (R02089, EC 2.7.1.76). Catalysed by deoxyadenosine/deoxycytidine kinase: NI36_02765.
- dAMP <=> dADP. ATP + dAMP <=> ADP + dADP (R01547, EC 2.7.4.3). Catalysed by adenylate kinase: NI36_10980.
- Deoxyinosine <=> Hypoxanthine. Deoxyinosine + Orthophosphate <=> Hypoxanthine + 2-Deoxy-D-ribose 1-phosphate (R02748, EC 2.4.2.1). Catalysed by purine-nucleoside phosphorylase: NI36_00615, NI36_10505.
- AMP <=> Adenine. AMP + Diphosphate <=> Adenine + 5-Phospho-alpha-D-ribose 1-diphosphate (R00190, EC 2.4.2.7). Catalysed by adenine phosphoribosyltransferase: NI36_08790.
- Adenosine <=> Adenine. Adenosine + Orthophosphate <=> Adenine + alpha-D-Ribose 1-phosphate (R01561, EC 2.4.2.1). Catalysed by purine-nucleoside phosphorylase: NI36_00615, NI36_10505; purine-nucleoside/S-methyl-5'-thioadenosine phosphorylase / adenosine deaminase: NI36_05760.
- Xanthine => Xanthosine 5'-phosphate. Xanthosine 5'-phosphate + Diphosphate <=> Xanthine + 5-Phospho-alpha-D-ribose 1-diphosphate (R02142, EC 2.4.2.22, 2.4.2.8). Catalysed by hypoxanthine phosphoribosyltransferase: NI36_02445; xanthine phosphoribosyltransferase: NI36_01865.
- Xanthosine <=> Xanthine. Xanthosine + Orthophosphate <=> Xanthine + alpha-D-Ribose 1-phosphate (R02297, EC 2.4.2.1). Catalysed by purine-nucleoside phosphorylase: NI36_00615, NI36_10505.
- Urea => HCO3- + Ammonia. Urea + 2 H2O <=> HCO3- + 2 Ammonia (R13420, EC 3.5.1.5). Catalysed by urease subunit alpha: NI36_11290; urease subunit beta: ureB (NI36_11285); urease subunit gamma: ureA (NI36_11280).
- Carbamoyl phosphate => HCO3- + Ammonia. ATP + Ammonia + HCO3- <=> ADP + Carbamoyl phosphate + H2O (R00150, EC 2.7.2.2). Catalysed by carbamate kinase: NI36_05660, NI36_13235.
- P1,P4-Bis(5'-adenosyl)tetraphosphate => ADP. P1,P4-Bis(5'-adenosyl)tetraphosphate + H2O <=> 2 ADP (R00125, EC 3.6.1.41). Catalysed by bis(5'-nucleosyl)-tetraphosphatase (symmetrical): NI36_08570.
- ATP => dATP. ATP + Formate <=> dATP + CO2 + H2O (R11634, EC 1.1.98.6). Catalysed by ribonucleoside-triphosphate reductase (formate): NI36_13135.
- GMP => IMP. IMP + Ammonia + NADP+ <=> GMP + NADPH + H+ (R01134, EC 1.7.1.7). Catalysed by GMP reductase: NI36_06585.
- Guanine => GMP. GMP + Diphosphate <=> Guanine + 5-Phospho-alpha-D-ribose 1-diphosphate (R01229, EC 2.4.2.22, 2.4.2.8). Catalysed by hypoxanthine phosphoribosyltransferase: NI36_02445; xanthine phosphoribosyltransferase: NI36_01865.
- dGTP => dGMP. dGTP + H2O <=> dGMP + Diphosphate (R01855, EC 3.6.1.-). Catalysed by XTP/dITP diphosphohydrolase: NI36_05555.
- Deoxyguanosine <=> dGMP. ATP + Deoxyguanosine <=> ADP + dGMP (R01967, EC 2.7.1.113). Catalysed by deoxyguanosine kinase: NI36_02770.
- dGMP <=> dGDP. ATP + dGMP <=> ADP + dGDP (R02090, EC 2.7.4.8). Catalysed by guanylate kinase: NI36_05875.
- dZMP => dZDP. dZMP + ATP <=> dZDP + ADP (R12852, EC 2.7.4.8). Catalysed by guanylate kinase: NI36_05875.
- dZDP => dZTP. dZDP + ATP <=> dZTP + ADP (R12853, EC 2.7.4.6). Catalysed by nucleoside-diphosphate kinase: NI36_07255.
- Deoxyguanosine <=> Guanine. Deoxyguanosine + Orthophosphate <=> Guanine + 2-Deoxy-D-ribose 1-phosphate (R01969, EC 2.4.2.1). Catalysed by purine-nucleoside phosphorylase: NI36_00615, NI36_10505.
- GTP => Guanosine 3'-diphosphate 5'-triphosphate. ATP + GTP <=> AMP + Guanosine 3'-diphosphate 5'-triphosphate (R00429, EC 2.7.6.5). Catalysed by GTP diphosphokinase / guanosine-3',5'-bis(diphosphate) 3'-diphosphatase: NI36_08785; GTP pyrophosphokinase: NI36_04775, NI36_12495.
- Guanosine 3',5'-bis(diphosphate) <=> GDP. Guanosine 3',5'-bis(diphosphate) + H2O <=> GDP + Diphosphate (R00336, EC 3.1.7.2). Catalysed by GTP diphosphokinase / guanosine-3',5'-bis(diphosphate) 3'-diphosphatase: NI36_08785.
- GTP => dGTP. GTP + Formate <=> dGTP + CO2 + H2O (R11633, EC 1.1.98.6). Catalysed by ribonucleoside-triphosphate reductase (formate): NI36_13135.
- IDP <=> ITP. ATP + IDP <=> ADP + ITP (R00722, EC 2.7.4.6). Catalysed by nucleoside-diphosphate kinase: NI36_07255.
- ITP => IMP. ITP + H2O <=> IMP + Diphosphate (R00720, EC 3.6.1.66). Catalysed by XTP/dITP diphosphohydrolase: NI36_05555.
- ADP-ribose => D-Ribose 5-phosphate. ADP-ribose + H2O <=> AMP + D-Ribose 5-phosphate (R01054, EC 3.6.1.13, 3.6.1.-). Catalysed by ADP-ribose diphosphatase: NI36_08100.
- alpha-D-Ribose 1-phosphate <=> D-Ribose 5-phosphate (R01057, EC 5.4.2.2, 5.4.2.7). Catalysed by phosphoglucomutase: NI36_12410; phosphopentomutase: NI36_00630.
- XTP => Xanthosine 5'-phosphate. XTP + H2O <=> Xanthosine 5'-phosphate + Diphosphate (R02720, EC 3.6.1.66). Catalysed by XTP/dITP diphosphohydrolase: NI36_05555.
- dIDP <=> dITP. ATP + dIDP <=> ADP + dITP (R03530, EC 2.7.4.6). Catalysed by nucleoside-diphosphate kinase: NI36_07255.
- dITP => 2'-Deoxyinosine 5'-phosphate. dITP + H2O <=> 2'-Deoxyinosine 5'-phosphate + Diphosphate (R03531, EC 3.6.1.66). Catalysed by XTP/dITP diphosphohydrolase: NI36_05555.
- 2',3'-Cyclic AMP => 3'-AMP. 2',3'-Cyclic AMP + H2O <=> 3'-AMP (R03537, EC 3.1.4.16). Catalysed by 2',3'-cyclic-nucleotide 2'-phosphodiesterase / 3'-nucleotidase: NI36_00660; 2',3'-cyclic-nucleotide 2'-phosphodiesterase: NI36_06290.
- 3'-AMP => Adenosine. 3'-AMP + H2O <=> Adenosine + Orthophosphate (R01562, EC 3.1.3.6). Catalysed by 2',3'-cyclic-nucleotide 2'-phosphodiesterase / 3'-nucleotidase: NI36_00660.
- 2',3'-Cyclic GMP => Guanosine 3'-phosphate. 2',3'-Cyclic GMP + H2O <=> Guanosine 3'-phosphate (R05135, EC 3.1.4.16). Catalysed by 2',3'-cyclic-nucleotide 2'-phosphodiesterase / 3'-nucleotidase: NI36_00660; 2',3'-cyclic-nucleotide 2'-phosphodiesterase: NI36_06290.
- Guanosine 3'-phosphate => Guanosine. Guanosine 3'-phosphate + H2O <=> Guanosine + Orthophosphate (R02148, EC 3.1.3.6). Catalysed by 2',3'-cyclic-nucleotide 2'-phosphodiesterase / 3'-nucleotidase: NI36_00660.

Compounds on the reference map, across all species
ATP; ADP; CO2; Ammonia; AMP; GDP; Glycine; DNA; GTP; RNA; Glyoxylate; 3'-Phosphoadenylyl sulfate; Adenosine 3',5'-bisphosphate; Sulfate; L-Glutamine; ITP; Urea; IDP; D-Ribose 5-phosphate; 5-Phospho-alpha-D-ribose 1-diphosphate; IMP; dATP; GMP; Adenine; Carbamoyl phosphate; dADP; Oxalate; Adenosine; Adenylyl sulfate; Guanine; Hypoxanthine; dGTP; HCO3-; Inosine; ADP-ribose; Deoxyguanosine; dAMP; dGDP; dGMP; Urate; Xanthine; Guanosine; Allantoate; Deoxyadenosine; 3',5'-Cyclic AMP; (S)-Ureidoglycolate; alpha-D-Ribose 1-phosphate; Xanthosine 5'-phosphate; XTP; Oxalureate; 3',5'-Cyclic GMP; Guanosine 3',5'-bis(diphosphate); P1,P4-Bis(5'-adenosyl)tetraphosphate; P1,P4-Bis(5'-guanosyl) tetraphosphate; dIDP; dITP; 3'-AMP; Oxamate; Xanthosine; (S)-Ureidoglycine; (R)(-)-Allantoin; (S)-Allantoin; 2',3'-Cyclic AMP; N-Formiminoglycine; 5-Phosphoribosylamine; Aminoimidazole ribotide; Adenosine tetraphosphate; Inosine 5'-tetraphosphate; N6-(1,2-Dicarboxyethyl)-AMP; 5'-Phosphoribosylglycinamide; 5-Amino-4-imidazolecarboxyamide; 5'-Phosphoribosyl-N-formylglycinamide; P1,P4-Bis(5'-xanthosyl) tetraphosphate; Guanosine 3'-diphosphate 5'-triphosphate; 2-(Formamido)-N1-(5'-phosphoribosyl)acetamidine; 1-(5'-Phosphoribosyl)-5-amino-4-imidazolecarboxamide; 1-(5'-Phosphoribosyl)-5-formamido-4-imidazolecarboxamide; 1-(5-Phospho-D-ribosyl)-5-amino-4-imidazolecarboxylate; 1-(5'-Phosphoribosyl)-5-amino-4-(N-succinocarboxamide)-imidazole; 5-Aminoimidazole; Deoxyinosine; Urate-3-ribonucleoside; 5-Ureido-4-imidazole carboxylate; 5-Amino-4-imidazole carboxylate; Acetyl adenylate; Guanosine 3'-phosphate; 2',3'-Cyclic GMP; Imidazolone; 2'-Deoxyinosine 5'-phosphate; P1,P3-Bis(5'-adenosyl) triphosphate; 5'-Benzoylphosphoadenosine; 5'-Butyrylphosphoinosine; 5-Hydroxyisourate; 5-Hydroxy-2-oxo-4-ureido-2,5-dihydro-1H-imidazole-5-carboxylate; 5-Carboxyamino-1-(5-phospho-D-ribosyl)imidazole; N6-Succino-2-amino-2'-deoxyadenylate; dZMP; dZDP; dZTP; 8-Hydroxyadenine; 2,8-Dihydroxyadenine

Modules complete in this genome
- Guanine ribonucleotide biosynthesis, IMP => GDP,GTP (M00050)
- Deoxyribonucleotide biosynthesis, ADP/GDP/CDP/UDP => dATP/dGTP/dCTP/dUTP (M00053)
- PRPP biosynthesis, ribose-5P => PRPP (M00005)

Related pathways
- Pentose phosphate pathway; Arginine biosynthesis; Alanine, aspartate and glutamate metabolism; Glycine, serine and threonine metabolism; Histidine metabolism; Glyoxylate and dicarboxylate metabolism; Thiamine metabolism; Riboflavin metabolism; Folate biosynthesis
